One subsystem of KBase model GCF_000006965.1, a genome-scale metabolic model of Sinorhizobium meliloti 1021: 11 reactions and 10 genes.
The model file names no subsystems; reactions are grouped by the subsystem or pathway that their identifiers have in BiGG, VMH, KEGG or MetaCyc, so a group may be only a fragment of its pathway.

1. pyridoxine 5'-phosphate synthase, EC 2.6.99.2
   1-deoxy-D-xylulose5-phosphate + 3-Amino-2-oxopropyl phosphate → 2 H2O + Phosphate + H+ + Pyridoxine phosphate  (cytosol)
   Genes: SMc01407

2. ATP:pyridoxine 5'-phosphotransferase, EC 2.7.1.-, 2.7.1.35
   ATP + Pyridoxol ⇌ ADP + H+ + Pyridoxine phosphate  (cytosol)
   Genes: SMc04084

3. Pyridoxine 5-phosphate:oxygen oxidoreductase (deaminating), EC 1.4.3.5
   O2 + Pyridoxine phosphate → Pyridoxal phosphate + H2O2  (cytosol)
   Genes: SMc00069

4. ATP:pyridoxal 5'-phosphotransferase, EC 2.7.1.35
   ATP + Pyridoxal ⇌ ADP + Pyridoxal phosphate + H+  (cytosol)
   Genes: SMc04084

5. D-erythrose 4-phosphate:NAD+ oxidoreductase, EC 1.2.1.72
   H2O + NAD + D-Erythrose4-phosphate → NADH + 2 H+ + 4-Phosphoerythronate  (cytosol)
   Genes: SMc03979

6. NAD-dependent threonine 4-phosphate dehydrogenase, EC 1.1.1.262
   NAD + 4-(Phosphonooxy)-threonine ⇌ NADH + H+ + 2-Amino-3-oxo-4-phosphonooxybutyrate  (cytosol)
   Genes: SM_b20146 and SM_b20772 and SMc00580

7. O-Phospho-4-hydroxy-L-threonine phospho-lyase (adding water), EC 4.2.3.1
   H2O + 4-(Phosphonooxy)-threonine → Phosphate + 4-Hydroxy-L-threonine  (cytosol)
   Genes: SMc00077 and SMa0485

8. ATP:pyridoxal 5'-phosphotransferase, EC 2.7.1.35
   ATP + PM ⇌ ADP + H+ + Pyridoxamine phosphate  (cytosol)
   Genes: SMc04084

9. Pyridoxamine-5'-phosphate:oxygen oxidoreductase (deaminating), EC 1.4.3.5
   H2O + O2 + Pyridoxamine phosphate → NH3 + Pyridoxal phosphate + H2O2  (cytosol)
   Genes: SMc00069

10. O-Phospho-4-hydroxy-L-threonine:2-oxoglutarate aminotransferase, EC 2.6.1.52
   2-Oxoglutarate + 4-(Phosphonooxy)-threonine ⇌ L-Glutamate + 2-Oxo-3-hydroxy-4-phosphobutanoate  (cytosol)
   Genes: SMc00640

11. Pyridoxal 5-phosphate synthase
   L-Glutamine + Glyceraldehyde3-phosphate + D-Ribulose5-phosphate → 3 H2O + Phosphate + Pyridoxal phosphate + L-Glutamate + H+  (cytosol)

Genes: SMc01407, SMc03979, SMc00069, SM_b20146, SM_b20772, SMc00580, SMc04084, SMc00077, SMa0485, SMc00640

Subsystem: Vitamin B6 metabolism